One subsystem of Path2Models BMID000000140380, a genome-scale metabolic model of Prochlorococcus marinus (strain MIT 9211): 3 reactions and 3 genes.
The model assigns no subsystems; reactions are grouped by the KEGG pathway of their KEGG reaction, so a group may be only a fragment of its pathway. Arrows are two-way because the pipeline did not curate directions.

- H(+) + L-lysinium(1+) <=> CO(2) + cadaverine in the intracellular. L-lysine carboxy-lyase (cadaverine-forming) (EC 4.1.1.18), encoded by P9211_11021.
- 2-oxoglutarate + L-phenylalanine <=> keto-phenylpyruvate + L-glutamate in the intracellular. L-Phenylalanine:2-oxoglutarate aminotransferase (EC 2.6.1.1, 2.6.1.24, 2.6.1.42, 2.6.1.5, 2.6.1.57, 2.6.1.58, 2.6.1.60, 2.6.1.7, 2.6.1.9), encoded by P9211_02041 or P9211_07871.
- pyruvate + L-phenylalanine <=> keto-phenylpyruvate + L-alanine zwitterion in the intracellular. L-phenylalanine:pyruvate aminotransferase (EC 2.6.1.58), encoded by P9211_02041 or P9211_07871.

Subsystem: Tropane, piperidine and pyridine alkaloid biosynthesis